sucrose degradation II (sucrose synthase) in Streptococcus anginosus C238
Subsystem of Generated by homology with MetaCyc database (JunGeng/Microbiota-D3), a genome-scale metabolic model of Streptococcus anginosus C238. It holds 4 reactions and 5 genes.

reaction | equation | compartment | EC | gene rule | PMID
GLUC1PURIDYLTRANS-RXN: UTP-glucose-1-phosphate uridylyltransferase;UTP--glucose-1-phosphate uridylyltransferase;UDP-glucose pyrophosphorylase;UTPmdashglucose-1-phosphate uridylyltransferase;UTP:glucose-1-phosphate uridylyltransferase;UDP-galactose/glucose pyrophosphorylase;UDP-D-glucose pyrophosphorylase | alpha-D-glucopyranose 1-phosphate + H+ + UTP ⇌ UDP-alpha-D-glucose + diphosphate | system | 2.7.7.64, 2.7.7.9 | WP_003036560.1 | 16829585
FRUCTOKINASE-RXN: fructokinase;ATP:D-fructose 6-phosphotransferase;manno(fructo)kinase | ATP + beta-D-fructofuranose → ADP + beta-D-fructofuranose 6-phosphate + H+ | system | 2.7.1.4 | WP_020999796.1 | -
PGLUCISOM-RXN: phosphohexose isomerase;phosphoglucose isomerase;glucose-6-phosphate isomerase;Glucose-6-phosphate isomerase;glucose 6-phosphate isomerase | D-glucose-6-phosphate ⇌ beta-D-fructofuranose 6-phosphate | system | 5.3.1.9 | WP_003036600.1 | -
PHOSPHOGLUCMUT-RXN: phosphoglucomutase;alpha-phosphoglucomutase | alpha-D-glucopyranose 1-phosphate ⇌ D-glucose-6-phosphate | system | 5.4.2.2 | WP_003033584.1 or WP_003037946.1 | -

Genes: WP_003036560.1, WP_020999796.1, WP_003033584.1, WP_003037946.1, WP_003036600.1